Parageobacillus_toebii_MAG_03_testmultiplegenomes (TheMEMOLab/SalmonMicrobialGenomeAtlas_SMGA): Arginine and proline metabolism
Organism: Parageobacillus toebii
22 reactions and 24 genes.

1. acetylornithine transaminase (ACOTA), EC 2.6.1.11
   N(2)-acetyl-L-ornithine + 2-Oxoglutarate <-> 2-acetamido-5-oxopentanoate + L-glutamate  (cytosol)
   Genes: Parageobacillus_toebii_MAG_03__testmultiplegenomes.RAST.CDS.2298

2. glutamate 5-kinase (GLU5K), EC 2.7.2.11
   ATP + L-glutamate -> ADP + L-Glutamate 5-phosphate  (cytosol)
   Genes: Parageobacillus_toebii_MAG_03__testmultiplegenomes.RAST.CDS.2866

3. Glutamate-5-semialdehyde dehydrogenase, reversible (G5SDr)
   L-Glutamate 5-phosphate + H+ + NADPH <-> L-Glutamate 5-semialdehyde + NADP+ + phosphate  (cytosol)
   Genes: Parageobacillus_toebii_MAG_03__testmultiplegenomes.RAST.CDS.65 or Parageobacillus_toebii_MAG_03__testmultiplegenomes.RAST.CDS.2865

4. ornithine transacetylase (ORNTAC), EC 2.3.1.35
   N(2)-acetyl-L-ornithine + L-glutamate <-> N-acetyl-L-glutamate(2-) + Ornithine  (cytosol)
   Genes: Parageobacillus_toebii_MAG_03__testmultiplegenomes.RAST.CDS.2296

5. acetylglutamate kinase (ACGK), EC 2.7.2.8
   N-acetyl-L-glutamate(2-) + ATP -> N-acetyl-L-gamma-glutamyl phosphate(3-) + ADP  (cytosol)
   Genes: Parageobacillus_toebii_MAG_03__testmultiplegenomes.RAST.CDS.2297

6. ornithine cyclodeaminase (ORNCD), EC 4.3.1.12
   Ornithine -> Ammonium + L-proline  (cytosol)
   Genes: Parageobacillus_toebii_MAG_03__testmultiplegenomes.RAST.CDS.2466

7. L-ProlineNADP+ 5-oxidoreductase (P5CRyr)
   NADP+ + L-proline <-> 1-Pyrroline-5-carboxylate + 2 H+ + NADPH  (cytosol)
   Genes: Parageobacillus_toebii_MAG_03__testmultiplegenomes.RAST.CDS.3157 or Parageobacillus_toebii_MAG_03__testmultiplegenomes.RAST.CDS.1843

8. L-ProlineNAD+ 5-Oxidoreductase (PRO1x), EC 1.5.1.2, 1.5.99.8
   NAD+ + L-proline -> 1-Pyrroline-5-carboxylate + 2 H+ + NADH  (cytosol)
   Genes: Parageobacillus_toebii_MAG_03__testmultiplegenomes.RAST.CDS.1843

9. Proline Dehydrogenase (PROD2), EC 1.5.-.-, 1.5.99.8
   FAD + L-proline -> 1-Pyrroline-5-carboxylate + FADH2 + H+  (cytosol)
   Genes: Parageobacillus_toebii_MAG_03__testmultiplegenomes.RAST.CDS.2592

10. ornithine transaminase (ORNTA), EC 2.6.1.13
   2-Oxoglutarate + Ornithine -> L-Glutamate 5-semialdehyde + L-glutamate  (cytosol)
   Genes: Parageobacillus_toebii_MAG_03__testmultiplegenomes.RAST.CDS.1351 or Parageobacillus_toebii_MAG_03__testmultiplegenomes.RAST.CDS.1848

11. Adenosylmethionine Decarboxylase (ADMDC), EC 4.1.1.50
   S-Adenosyl-L-methionine + H+ -> S-Adenosylmethioninamine + CO2  (cytosol)
   Genes: Parageobacillus_toebii_MAG_03__testmultiplegenomes.RAST.CDS.880

12. allophanate hydrolase (ALPHNH), EC 3.5.1.54
   Allophanate + H2O + 3 H+ -> 2 CO2 + 2 Ammonium  (cytosol)
   Genes: Parageobacillus_toebii_MAG_03__testmultiplegenomes.RAST.CDS.2676 and (Parageobacillus_toebii_MAG_03__testmultiplegenomes.RAST.CDS.2677 or Parageobacillus_toebii_MAG_03__testmultiplegenomes.RAST.CDS.1159)

13. amidase (AMID), EC 3.5.1.4
   4-Guanidinobutanamide + H2O -> 4-Guanidinobutanoate + Ammonium  (cytosol)
   Genes: Parageobacillus_toebii_MAG_03__testmultiplegenomes.RAST.CDS.327

14. amidase (AMID2), EC 3.5.1.11, 3.5.1.4
   H2O + 2-Phenylacetamide -> Ammonium + phenylacetate  (cytosol)
   Genes: Parageobacillus_toebii_MAG_03__testmultiplegenomes.RAST.CDS.327

15. amidase (AMID4), EC 3.5.1.4
   Acetamide + H2O -> Acetate + Ammonium  (cytosol)
   Genes: Parageobacillus_toebii_MAG_03__testmultiplegenomes.RAST.CDS.327

16. amidase (AMID5), EC 3.5.1.4
   Acrylamide + H2O -> acrylate + Ammonium  (cytosol)
   Genes: Parageobacillus_toebii_MAG_03__testmultiplegenomes.RAST.CDS.327

17. arginine decarboxylase (ARGDC), EC 4.1.1.19
   L-arginine + H+ -> agmatinium(2+) + CO2  (cytosol)
   Genes: Parageobacillus_toebii_MAG_03__testmultiplegenomes.RAST.CDS.847 or Parageobacillus_toebii_MAG_03__testmultiplegenomes.RAST.CDS.498

18. agmatinase (AGMT), EC 3.5.3.11
   agmatinium(2+) + H2O -> Putrescine + Urea  (cytosol)
   Genes: Parageobacillus_toebii_MAG_03__testmultiplegenomes.RAST.CDS.1773

19. methylthioadenosine nucleosidase (MTAN), EC 3.2.2.16, 3.2.2.9
   5-Methylthioadenosine + H2O -> 5-Methylthio-D-ribose + Adenine  (cytosol)
   Genes: Parageobacillus_toebii_MAG_03__testmultiplegenomes.RAST.CDS.1554 and Parageobacillus_toebii_MAG_03__testmultiplegenomes.RAST.CDS.1554

20. 5-methylthioribose kinase (MTRK), EC 2.7.1.100
   5-Methylthio-D-ribose + ATP -> 5-Methylthio-5-deoxy-D-ribose 1-phosphate + ADP + H+  (cytosol)
   Genes: Parageobacillus_toebii_MAG_03__testmultiplegenomes.RAST.CDS.329

21. 5-Methylthioribose-1-Phosphate Isomerase (MTRI), EC 5.3.1.23
   5-Methylthio-5-deoxy-D-ribose 1-phosphate <-> 5-Methylthio-5-deoxy-D-ribulose 1-phosphate  (cytosol)
   Genes: Parageobacillus_toebii_MAG_03__testmultiplegenomes.RAST.CDS.330

22. 5-Methylthio-5-Deoxy-D-Ribulose 1-Phosphate Dehydratase (MDRPD), EC 4.2.1.109
   5-Methylthio-5-deoxy-D-ribulose 1-phosphate -> 2,3-diketo-5-methylthio-1-phosphopentane + H2O  (cytosol)
   Genes: Parageobacillus_toebii_MAG_03__testmultiplegenomes.RAST.CDS.323